AGORA2 Escherichia coli SMS 3 5: Pyruvate metabolism
Organism: Escherichia coli SMS 3 5
24 reactions and 39 genes.

- Acetaldehyde + Coenzyme A + Nicotinamide adenine dinucleotide ⇌ Acetyl-CoA + proton + Nicotinamide adenine dinucleotide - reduced in the cytosol. acetaldehyde dehydrogenase (acetylating) (EC 1.2.1.10), encoded by ECSMS35_RS13155 or ECSMS35_RS09635.
- Acetyl-CoA + Carboxybiotin-carboxyl-carrier protein → Holocarboxylase (biotin covalent bound to Lys residue of apoC) + Malonyl-CoA in the cytosol. Acetyl-CoA:carbon-dioxide ligase (ADP-forming) (EC 6.4.1.2), encoded by ECSMS35_RS00985 and ECSMS35_RS12535.
- Acetyl-CoA + Carbon dioxide + Reduced ferredoxin ⇌ Coenzyme A + Oxidized ferredoxin + proton + Pyruvate in the cytosol. Pyruvate-flavodoxin oxidoreductase (EC 1.2.7.-) (EC 1.2.7.1), encoded by ECSMS35_RS08965.
- D-lactate + Nicotinamide adenine dinucleotide ⇌ proton + Nicotinamide adenine dinucleotide - reduced + Pyruvate in the cytosol. D-Lactate Dehydrogenase (EC 1.1.1.28), encoded by ECSMS35_RS04550 or ECSMS35_RS08950.
- Coenzyme A + Pyruvate → Acetyl-CoA + Formate in the cytosol. pyruvate formate lyase (EC 2.3.1.54), encoded by (ECSMS35_RS04225 or ECSMS35_RS22145 or ECSMS35_RS11245 or ECSMS35_RS17225) or (ECSMS35_RS22150 or ECSMS35_RS11250 or ECSMS35_RS04230).
- Acetyl-CoA + hydrogenphosphate ⇌ Acetyl phosphate + Coenzyme A in the cytosol. phosphotransacetylase (EC 2.3.1.8), encoded by ECSMS35_RS12440.
- Acetate + ATP ⇌ Acetyl phosphate + ADP in the cytosol. acetate kinase (EC 2.7.2.1), encoded by ECSMS35_RS12435 or ECSMS35_RS17230.
- Acetyl phosphate + Water → Acetate + proton + hydrogenphosphate in the cytosol. acylphosphatase (2) (EC 3.6.1.7), encoded by ECSMS35_RS10900.
- Formate + proton → Carbon dioxide + Hydrogen in the cytosol. Formate-hydrogen lyase (EC 1.2.1.2, 1.12.1.2), no gene assigned.
- Water + Pyruvate + Ubiquinone-8 → Acetate + Carbon dioxide + Ubiquinol-8 in the cytosol. pyruvate oxidase (EC 1.2.2.2), encoded by ECSMS35_RS04495.
- Carbon dioxide + Nicotinamide adenine dinucleotide - reduced + Succinyl-CoA → 2-Oxoglutarate + Coenzyme A + Nicotinamide adenine dinucleotide in the cytosol. 2-Oxogluterate synthase (EC 1.2.4.2, 1.8.1.4, 2.3.1.61), encoded by ECSMS35_RS03655 or ECSMS35_RS03660.
- D-Glyceraldehyde + proton + Nicotinamide adenine dinucleotide - reduced ⇌ Glycerol + Nicotinamide adenine dinucleotide in the cytosol. alcohol dehydrogenase (glycerol) (EC 1.1.1.1), encoded by ECSMS35_RS23875 or ECSMS35_RS08575 or ECSMS35_RS01780 or ECSMS35_RS19740 or ECSMS35_RS09635.
- Water + (S)-lactaldehyde + Nicotinamide adenine dinucleotide → 2 proton + L-lactate + Nicotinamide adenine dinucleotide - reduced in the cytosol. Lactaldehyde Dehydrogenase (EC 1.2.1.22), encoded by ECSMS35_RS19730 or ECSMS35_RS08880.
- 2 Ferricytochrome c + L-lactate → 2 Ferrocytochrome C + 2 proton + Pyruvate in the cytosol. L-Lactate dehydrogenase, irreversible, encoded by ECSMS35_RS19860.
- L-lactate + Ubiquinone-8 → Pyruvate + Ubiquinol-8 in the cytosol. L-Lactate dehydrogenase (ubiquinone) (EC 1.1.2.3), encoded by ECSMS35_RS19860.
- L-lactate + Menaquinone 8 → Menaquinol 8 + Pyruvate in the cytosol. L-Lactate dehydrogenase (menaquinone) (EC 1.1.2.3), encoded by ECSMS35_RS19860.
- L-malate + Nicotinamide adenine dinucleotide phosphate → Carbon dioxide + Nicotinamide adenine dinucleotide phosphate - reduced + Pyruvate in the cytosol. Malic Enzyme (NADP) (EC 1.1.1.40), encoded by ECSMS35_RS13195.
- proton + Oxaloacetate + hydrogenphosphate ⇌ Carbon dioxide + Water + Phosphoenolpyruvate in the cytosol. phosphoenolpyruvate carboxylase, reversible (EC 4.1.1.31), encoded by ECSMS35_RS22170.
- glycerone + Phosphoenolpyruvate → Dihydroxyacetone phosphate + Pyruvate in the cytosol. Dihydroxyacetone phosphotransferase (EC 2.7.1.121), encoded by (ECSMS35_RS09845 or ECSMS35_RS24410) or (ECSMS35_RS24410 or ECSMS35_RS09845) or (ECSMS35_RS09845 or ECSMS35_RS24410) or (ECSMS35_RS09840 or ECSMS35_RS24415) or (ECSMS35_RS24410 or ECSMS35_RS09845) or (ECSMS35_RS24420 or ECSMS35_RS09835).
- Dihydroxyacetone phosphate → methylglyoxal + hydrogenphosphate in the cytosol. Methylglyoxal Synthase (EC 4.2.3.3), encoded by ECSMS35_RS10930.
- Reduced glutathione + methylglyoxal → (R)-S-lactoylglutathionate(1-) in the cytosol. Lactoylglutathione Lyase (EC 4.4.1.5), encoded by ECSMS35_RS07820.
- Water + (R)-S-lactoylglutathionate(1-) → Reduced glutathione + proton + D-lactate in the cytosol. Hydroxyacylglutathione Hydrolase (EC 3.1.2.6), encoded by ECSMS35_RS01125.
- 2 Ferricytochrome c + D-lactate → 2 Ferrocytochrome C + 2 proton + Pyruvate in the cytosol. D-Lactate dehydrogenase irreversible (EC 1.1.2.4, 1.1.2.5), encoded by ECSMS35_RS08950 or ECSMS35_RS04550.
- D-lactate + Ubiquinone-8 → Pyruvate + Ubiquinol-8 in the cytosol. D-lactate dehydrogenase (EC 1.1.2.4), encoded by ECSMS35_RS04550 or ECSMS35_RS08950.

Genes: ECSMS35_RS13155, ECSMS35_RS09635, ECSMS35_RS00985, ECSMS35_RS12535, ECSMS35_RS12435, ECSMS35_RS17230, ECSMS35_RS10900, ECSMS35_RS03655, ECSMS35_RS03660, ECSMS35_RS23875, ECSMS35_RS08575, ECSMS35_RS01780, ECSMS35_RS19740, ECSMS35_RS09845, ECSMS35_RS24410, ECSMS35_RS09840, ECSMS35_RS24415, ECSMS35_RS24420, ECSMS35_RS09835, ECSMS35_RS08950, ECSMS35_RS04550, ECSMS35_RS01125, ECSMS35_RS19730, ECSMS35_RS08880, ECSMS35_RS07820, ECSMS35_RS19860, ECSMS35_RS13195, ECSMS35_RS10930, ECSMS35_RS04225, ECSMS35_RS22145, ECSMS35_RS11245, ECSMS35_RS17225, ECSMS35_RS22150, ECSMS35_RS11250, ECSMS35_RS04230, ECSMS35_RS08965, ECSMS35_RS04495, ECSMS35_RS22170, ECSMS35_RS12440